One subsystem of Lactobacillus odoratitofui DSM 19909 = JCM 15043 (Tjmoutinho/Lactobacillus), a genome-scale metabolic model of Secundilactobacillus odoratitofui DSM 19909 = JCM 15043: 14 reactions and 18 genes.
The model file names no subsystems; reactions are grouped by the subsystem or pathway that their identifiers have in BiGG, VMH, KEGG or MetaCyc, so a group may be only a fragment of its pathway.

1. ATP:shikimate 3-phosphotransferase, EC 2.7.1.71
   ATP + Shikimate ⇌ ADP + H+ + 3-phosphoshikimate  (cytosol)
   Genes: 1423776_._3_._peg_._27

2. Phosphoenolpyruvate:3-phosphoshikimate 5-O-(1-carboxyvinyl)-transferase, EC 2.5.1.19
   Phosphoenolpyruvate + 3-phosphoshikimate → Phosphate + 5-O--1-Carboxyvinyl-3-phosphoshikimate  (cytosol)

3. 5-O-(1-Carboxyvinyl)-3-phosphoshikimate phosphate-lyase (chorismate-forming), EC 4.2.3.5
   5-O--1-Carboxyvinyl-3-phosphoshikimate → Phosphate + Chorismate  (cytosol)
   Genes: 1423776_._3_._peg_._22 or 1423776_._3_._peg_._23

4. Chorismate pyruvate-lyase (amino-accepting), EC 4.1.3.27
   L-Glutamine + Chorismate → Pyruvate + L-Glutamate + H+ + Anthranilate  (cytosol)
   Genes: 1423776_._3_._peg_._152

5. N-(5-Phospho-D-ribosyl)anthranilate:pyrophosphate phosphoribosyl-transferase, EC 2.4.2.18
   Anthranilate + PRPP → PPi + H+ + N-5-phosphoribosyl-anthranilate  (cytosol)
   Genes: 1423776_._3_._peg_._150 or 1423776_._3_._peg_._151

6. N-(5-Phospho-beta-D-ribosyl)anthranilate ketol-isomerase, EC 5.3.1.24
   N-5-phosphoribosyl-anthranilate ⇌ 1-(2-carboxyphenylamino)-1-deoxyribulose 5-phosphate  (cytosol)
   Genes: 1423776_._3_._peg_._148

7. 1-(2-Carboxyphenylamino)-1-deoxy-D-ribulose-5-phosphate carboxy-lyase(cyclizing), EC 4.1.1.48
   H+ + 1-(2-carboxyphenylamino)-1-deoxyribulose 5-phosphate → H2O + CO2 + Indoleglycerol phosphate  (cytosol)
   Genes: 1423776_._3_._peg_._149

8. (1S,2R)-1-C-(indol-3-yl)glycerol 3-phosphate D-glyceraldehyde-3-phosphate-lyase, EC 4.1.2.8, 4.2.1.20
   Indoleglycerol phosphate ⇌ Glyceraldehyde3-phosphate + indol  (cytosol)
   Genes: (1423776_._3_._peg_._146 or 1423776_._3_._peg_._147) and 1423776_._3_._peg_._145

9. L-serine hydro-lyase (adding indole; L-tryptophan-forming), EC 4.2.1.122, 4.2.1.20
   L-Serine + indol → H2O + L-Tryptophan  (cytosol)
   Genes: (1423776_._3_._peg_._146 or 1423776_._3_._peg_._147) and 1423776_._3_._peg_._145

10. chorismate pyruvate-lyase (amino-accepting; anthranilate-forming), EC 4.1.3.27
   NH3 + Chorismate → H2O + Pyruvate + H+ + Anthranilate  (cytosol)
   Genes: 1423776_._3_._peg_._152

11. Shikimate:NADP+ 3-oxidoreductase, EC 1.1.1.25, 1.1.1.282
   NADP + Shikimate ⇌ NADPH + H+ + 3-Dehydroshikimate  (cytosol)
   Genes: 1423776_._3_._peg_._154 or (1423776_._3_._peg_._161 or 1423776_._3_._peg_._165)

12. Phosphoenolpyruvate:D-erythrose-4-phosphate C-(1-carboxyvinyl)transferase (phosphate hydrolysing, 2-carboxy-2-oxoethyl-forming), EC 2.5.1.54, 4.1.2.15
   H2O + Phosphoenolpyruvate + D-Erythrose4-phosphate → Phosphate + DAHP  (cytosol)
   Genes: 1423776_._3_._peg_._156

13. 2-Dehydro-3-deoxy-D-arabino-heptonate 7-phosphate phosphate-lyase (cyclyzing), EC 4.2.3.4
   DAHP → Phosphate + 5-Dehydroquinate  (cytosol)
   Genes: 1423776_._3_._peg_._159 or 1423776_._3_._peg_._27

14. 3-Dehydroquinate hydro-lyase, EC 4.2.1.10
   5-Dehydroquinate → H2O + 3-Dehydroshikimate  (cytosol)
   Genes: 1423776_._3_._peg_._169 or 1423776_._3_._peg_._91

Subsystem: Phenylalanine, tyrosine and tryptophan biosynthesis